Amino sugar and nucleotide sugar metabolism in Bifidobacterium asteroides PRL2011
Subsystem of KBase model GCF_000304215.1, a genome-scale metabolic model of Bifidobacterium asteroides PRL2011. It holds 10 reactions and 8 genes.
The model file names no subsystems; reactions are grouped by the subsystem or pathway that their identifiers have in BiGG, VMH, KEGG or MetaCyc, so a group may be only a fragment of its pathway.

1. N-Acetyl-D-glucosamine-6-phosphate amidohydrolase, EC 3.5.1.25
   H2O + N-Acetyl-D-glucosamine 6-phosphate ⇌ Acetate + D-Glucosamine phosphate  (cytosol)
   Genes: BAST_RS00570

2. D-glucosamine-6-phosphate aminohydrolase (ketol isomerizing), EC 3.5.99.6
   H2O + D-Glucosamine phosphate → NH3 + D-fructose-6-phosphate  (cytosol)
   Genes: BAST_RS00575

3. D-Glucosamine 1-phosphate 1,6-phosphomutase, EC 5.4.2.10
   D-Glucosamine1-phosphate ⇌ D-Glucosamine phosphate  (cytosol)
   Genes: BAST_RS02225

4. UDP-N-acetylmuramate:NADP+ oxidoreductase, EC 1.1.1.158, 1.3.1.98
   NADP + UDP-MurNAc ⇌ NADPH + H+ + UDP-N-acetylglucosamine enolpyruvate  (cytosol)
   Genes: BAST_RS07030

5. Phosphoenolpyruvate:UDP-N-acetyl-D-glucosamine 1-carboxyvinyl-transferase, EC 2.5.1.7
   UDP-N-acetylglucosamine + Phosphoenolpyruvate ⇌ Phosphate + UDP-N-acetylglucosamine enolpyruvate  (cytosol)
   Genes: BAST_RS01600

6. Acetyl-CoA:D-glucosamine-1-phosphate N-acetyltransferase, EC 2.3.1.157
   Acetyl-CoA + D-Glucosamine1-phosphate → CoA + H+ + N-Acetyl-D-glucosamine1-phosphate  (cytosol)
   Genes: BAST_RS03570

7. UTP:N-acetyl-alpha-D-glucosamine-1-phosphate uridylyltransferase, EC 2.7.7.23
   UTP + N-Acetyl-D-glucosamine1-phosphate ⇌ PPi + UDP-N-acetylglucosamine  (cytosol)
   Genes: BAST_RS03570

8. UDP-N-acetyl-D-glucosamine 4-epimerase, EC 5.1.3.2, 5.1.3.7
   UDP-N-acetylglucosamine ⇌ UDP-N-acetyl-D-galactosamine  (cytosol)
   Genes: BAST_RS06430

9. UDP-N-acetyl-D-glucosamine 2-epimerase, EC 5.1.3.14
   UDP-N-acetylglucosamine → UDP-N-acetyl-D-mannosamine  (cytosol)

10. N-acetyl-D-glucosamine 2-epimerase, EC 2.7.1.59, 5.1.3.8
   N-Acetyl-D-glucosamine ⇌ N-Acetyl-D-mannosamine  (cytosol)
   Genes: BAST_RS00585